Histidine metabolism - Pseudomonas sp. ML2-2023-3
KEGG pathway psml00340
Organism: Pseudomonas sp. ML2-2023-3 (Prokaryotes > Bacteria > other Gammaproteobacteria > Pseudomonas)
Genes are placed on KEGG's reference pathway by orthology. The organism may not use every step.
Only part of this genome's gene assignments is listed here.
Class: Metabolism > Amino acid metabolism

[Histidine biosynthesis, PRPP => histidine (module M00026, complete in this genome)]
(1) 5-Phospho-alpha-D-ribose 1-diphosphate <=> 1-(5-Phospho-D-ribosyl)-ATP. 1-(5-Phospho-D-ribosyl)-ATP + Diphosphate <=> ATP + 5-Phospho-alpha-D-ribose 1-diphosphate (R01071, EC 2.4.2.17). Catalysed by ATP phosphoribosyltransferase: hisG (V6P94_23075).
(2) 1-(5-Phospho-D-ribosyl)-ATP => Phosphoribosyl-AMP. Reaction R04035.
(3) Phosphoribosyl-AMP => 5-(5-Phospho-D-ribosylaminoformimino)-1-(5-phosphoribosyl)-imidazole-4-carboxamide. Phosphoribosyl-AMP + H2O <=> 5-(5-Phospho-D-ribosylaminoformimino)-1-(5-phosphoribosyl)-imidazole-4-carboxamide (R04037, EC 3.5.4.19). Catalysed by phosphoribosyl-AMP cyclohydrolase: hisI (V6P94_01500).
(4) 5-(5-Phospho-D-ribosylaminoformimino)-1-(5-phosphoribosyl)-imidazole-4-carboxamide <=> N-(5'-Phospho-D-1'-ribulosylformimino)-5-amino-1-(5''-phospho-D-ribosyl)-4-imidazolecarboxamide (R04640, EC 5.3.1.16). Catalysed by phosphoribosylformimino-5-aminoimidazole carboxamide ribotide isomerase: hisA (V6P94_01810).
(5) N-(5'-Phospho-D-1'-ribulosylformimino)-5-amino-1-(5''-phospho-D-ribosyl)-4-imidazolecarboxamide => D-erythro-1-(Imidazol-4-yl)glycerol 3-phosphate. N-(5'-Phospho-D-1'-ribulosylformimino)-5-amino-1-(5''-phospho-D-ribosyl)-4-imidazolecarboxamide + L-Glutamine <=> D-erythro-1-(Imidazol-4-yl)glycerol 3-phosphate + 1-(5'-Phosphoribosyl)-5-amino-4-imidazolecarboxamide + L-Glutamate (R04558, EC 4.3.2.10). Catalysed by imidazole glycerol-phosphate synthase subunit HisF: hisF (V6P94_01805); imidazole glycerol-phosphate synthase subunit HisH: hisH (V6P94_01820).
(6) D-erythro-1-(Imidazol-4-yl)glycerol 3-phosphate => 3-(Imidazol-4-yl)-2-oxopropyl phosphate. D-erythro-1-(Imidazol-4-yl)glycerol 3-phosphate <=> 3-(Imidazol-4-yl)-2-oxopropyl phosphate + H2O (R03457, EC 4.2.1.19). Catalysed by imidazoleglycerol-phosphate dehydratase: hisB (V6P94_01825).
(7) 3-(Imidazol-4-yl)-2-oxopropyl phosphate <=> L-Histidinol phosphate. L-Histidinol phosphate + 2-Oxoglutarate <=> 3-(Imidazol-4-yl)-2-oxopropyl phosphate + L-Glutamate (R03243, EC 2.6.1.9). Catalysed by histidinol-phosphate aminotransferase: hisC (V6P94_11555), hisC (V6P94_23065).
(8) L-Histidinol phosphate => L-Histidinol. Reaction R03013.
(9) L-Histidinol => L-Histidinal. L-Histidinol + NAD+ <=> L-Histidinal + NADH + H+ (R03012, EC 1.1.1.23). Catalysed by histidinol dehydrogenase: hisD (V6P94_23070).
(10) L-Histidinal => L-Histidine. L-Histidinal + H2O + NAD+ <=> L-Histidine + NADH + H+ (R01163, EC 1.1.1.23). Catalysed by histidinol dehydrogenase: hisD.

[Histidine degradation, histidine => N-formiminoglutamate => glutamate (module M00045, complete in this genome)]
(1) L-Histidine => Urocanate. Reaction R01168.
(2) Urocanate => 4-Imidazolone-5-propanoate. 4-Imidazolone-5-propanoate <=> Urocanate + H2O (R02914, EC 4.2.1.49). Catalysed by urocanate hydratase: hutU (V6P94_01595), hutU (V6P94_17455).
(3) 4-Imidazolone-5-propanoate => N-Formimino-L-glutamate. 4-Imidazolone-5-propanoate + H2O <=> N-Formimino-L-glutamate (R02288, EC 3.5.2.7). Catalysed by imidazolonepropionase: hutI (V6P94_01580).
(4) N-Formimino-L-glutamate => N-Formyl-L-glutamate. Reaction R02286.
(5) N-Formyl-L-glutamate => L-Glutamate. N-Formyl-L-glutamate + H2O <=> Formate + L-Glutamate (R00525, EC 3.5.1.68). Catalysed by N-formylglutamate deformylase: hutG (V6P94_01575).

[Further reactions]
* L-Glutamate + L-Cysteine => gamma-L-Glutamyl-L-cysteine. ATP + L-Glutamate + L-Cysteine <=> ADP + Orthophosphate + gamma-L-Glutamyl-L-cysteine (R00894, EC 6.3.2.2). Catalysed by glutamate---cysteine ligase: gshA (V6P94_01680).

[Modules complete in this genome]
* Histidine biosynthesis, PRPP => histidine (M00026)
* Histidine degradation, histidine => N-formiminoglutamate => glutamate (M00045)
